Lysine metabolism in Bacillus timonensis 10403023
Subsystem of AGORA 1.03 Bacillus timonensis 10403023, a genome-scale metabolic model of Bacillus timonensis 10403023. It holds 8 reactions and 8 genes.

reaction | equation | compartment | EC | gene rule | PMID
3ABUTCOAL: 3-aminobutyryl-CoA ammonia-lyase | L-3-Aminobutyryl-CoA + H+ -> crotonoyl-CoA(4-) + Ammonium | cytosol | - | g.23344.CDS.1184 | -
ACCOALYS2: Lysine biosynthesis AAA pathway 2/AcetylCoA to Lysine | N2-Acetyl-L-aminoadipyl-delta-phosphate + NADPH -> N2-Acetyl-L-aminoadipate semialdehyde + NADP+ + phosphate | cytosol | - | g.23344.CDS.733 | -
DAPDA: N-acetyl-L,L-diaminopimelate deacetylase | H2O + N6-Acetyl-LL-2,6-diaminoheptanedioate <-> LL-2,6-Diaminoheptanedioate + acetate | cytosol | 3.5.1.47 | g.23344.CDS.773 | -
DAPE: diaminopimelate epimerase | LL-2,6-Diaminoheptanedioate <-> meso-2,6-Diaminoheptanedioate | cytosol | 5.1.1.7 | g.23344.CDS.4279 | -
DAPDC: diaminopimelate decarboxylase | meso-2,6-Diaminoheptanedioate + H+ -> CO2 + L-lysinium(1+) | cytosol | 4.1.1.20 | g.23344.CDS.4055 | -
LYSAM: Lysine 2,3-aminomutase (EC 5.4.3.2) | L-lysinium(1+) <-> (3S)-3,6-Diaminohexanoate | cytosol | 5.4.3.2 | g.23344.CDS.911 | -
LYSDC: lysine decarboxylase | H+ + L-lysinium(1+) -> 1,5-Diaminopentane + CO2 | cytosol | 4.1.1.18 | g.23344.CDS.204 or g.23344.CDS.4089 | -
L2A6ODs: L-2-Amino-6-oxopimelate conversion to 2,3,4,5-Tetrahydrodipicolinate (spontaneous) | L-2-Amino-6-oxopimelate -> H2O + H+ + 2,3,4,5-Tetrahydrodipicolinate | cytosol | - | unknown gene | -

Genes: g.23344.CDS.1184, g.23344.CDS.733, g.23344.CDS.773, g.23344.CDS.4055, g.23344.CDS.4279, g.23344.CDS.911, g.23344.CDS.204, g.23344.CDS.4089